Amino sugar and nucleotide sugar metabolism - Acetobacter pasteurianus IFO 3283-12
KEGG pathway apg00520
Organism: Acetobacter pasteurianus IFO 3283-12 (Prokaryotes > Bacteria > Alphaproteobacteria > Acetobacter)
The steps and any description are KEGG's general ones. This genome's genes are matched to them by orthology.
Only part of this genome's gene assignments is listed here.
Class: Metabolism > Glycan biosynthesis and metabolism

UDP-MurNAc biosynthesis, Fru-6P => UDP-MurNAc (module M00995, complete in this genome)
1) D-Fructose 6-phosphate => D-Glucosamine 6-phosphate. L-Glutamine + D-Fructose 6-phosphate <=> L-Glutamate + D-Glucosamine 6-phosphate (R00768, EC 2.6.1.16). Catalysed by glutamine---fructose-6-phosphate transaminase (isomerizing): APA12_16160.
2) D-Glucosamine 6-phosphate <=> alpha-D-Glucosamine 1-phosphate. alpha-D-Glucosamine 1-phosphate <=> D-Glucosamine 6-phosphate (R02060, EC 5.4.2.10). Catalysed by phosphoglucosamine mutase: APA12_26140.
3) alpha-D-Glucosamine 1-phosphate => N-Acetyl-alpha-D-glucosamine 1-phosphate. Acetyl-CoA + alpha-D-Glucosamine 1-phosphate <=> CoA + N-Acetyl-alpha-D-glucosamine 1-phosphate (R05332, EC 2.3.1.157). Catalysed by bifunctional UDP-N-acetylglucosamine pyrophosphorylase / glucosamine-1-phosphate N-acetyltransferase: APA12_16150.
4) N-Acetyl-alpha-D-glucosamine 1-phosphate => UDP-N-acetyl-alpha-D-glucosamine. UTP + N-Acetyl-alpha-D-glucosamine 1-phosphate <=> Diphosphate + UDP-N-acetyl-alpha-D-glucosamine (R00416, EC 2.7.7.23). Catalysed by bifunctional UDP-N-acetylglucosamine pyrophosphorylase / glucosamine-1-phosphate N-acetyltransferase: APA12_16150.
5) UDP-N-acetyl-alpha-D-glucosamine => UDP-N-acetyl-3-(1-carboxyvinyl)-D-glucosamine. Phosphoenolpyruvate + UDP-N-acetyl-alpha-D-glucosamine <=> UDP-N-acetyl-3-(1-carboxyvinyl)-D-glucosamine + Orthophosphate (R00660, EC 2.5.1.7). Catalysed by UDP-N-acetylglucosamine 1-carboxyvinyltransferase: APA12_03880.
6) UDP-N-acetyl-3-(1-carboxyvinyl)-D-glucosamine => UDP-N-acetylmuramate. UDP-N-acetylmuramate + NAD+ <=> UDP-N-acetyl-3-(1-carboxyvinyl)-D-glucosamine + NADH + H+ (R03191, EC 1.3.1.98). Catalysed by UDP-N-acetylmuramate dehydrogenase: APA12_19010. Alternatively: UDP-N-acetylmuramate + NADP+ <=> UDP-N-acetyl-3-(1-carboxyvinyl)-D-glucosamine + NADPH + H+ (R03192, EC 1.3.1.98). Catalysed by UDP-N-acetylmuramate dehydrogenase: APA12_19010.

GDP-Man biosynthesis, Fru-6P => GDP-Man (module M01000, complete in this genome)
1) D-Fructose 6-phosphate <=> D-Mannose 6-phosphate. D-Mannose 6-phosphate <=> D-Fructose 6-phosphate (R00772, EC 5.3.1.8). Catalysed by mannose-1-phosphate guanylyltransferase / mannose-6-phosphate isomerase: APA12_18380.
2) D-Mannose 6-phosphate <=> D-Mannose 1-phosphate (R01818, EC 5.4.2.8). Catalysed by phosphomannomutase: APA12_11180.
3) D-Mannose 1-phosphate <=> GDP-mannose. GTP + D-Mannose 1-phosphate <=> Diphosphate + GDP-mannose (R00885, EC 2.7.7.13). Catalysed by mannose-1-phosphate guanylyltransferase / mannose-6-phosphate isomerase: APA12_18380.

UDP-GlcA/GalA biosynthesis, UDP-Glc => UDP-GlcA => UDP-GalA (module M00999, complete in this genome)
1) UDP-glucose => UDP-glucuronate. UDP-glucose + H2O + 2 NAD+ <=> UDP-glucuronate + 2 NADH + 2 H+ (R00286, EC 1.1.1.22). Catalysed by UDPglucose 6-dehydrogenase: APA12_17690.
2) UDP-glucuronate <=> UDP-D-galacturonate (R01385, EC 5.1.3.6). Catalysed by UDP-glucuronate 4-epimerase: APA12_24140.

UDP-Galf biosynthesis, UDP-Glc => UDP-Galf (module M01004, complete in this genome)
1) UDP-glucose <=> UDP-alpha-D-galactose (R00291, EC 5.1.3.2). Catalysed by UDP-glucose 4-epimerase: APA12_08610.
2) UDP-alpha-D-galactose <=> UDP-alpha-D-galactofuranose (R00505, EC 5.4.99.9). Catalysed by UDP-galactopyranose mutase: APA12_17590.

UDP-Glc biosynthesis, Glc => UDP-Glc (module M00549, partly present)
1) alpha-D-Glucose => alpha-D-Glucose 6-phosphate. Reaction R01786 or R02189.
2) alpha-D-Glucose 6-phosphate <=> D-Glucose 1-phosphate. D-Glucose 1-phosphate <=> alpha-D-Glucose 6-phosphate (R00959, EC 5.4.2.2). Catalysed by phosphoglucomutase: APA12_15810.
3) D-Glucose 1-phosphate <=> UDP-glucose. UTP + D-Glucose 1-phosphate <=> Diphosphate + UDP-glucose (R00289, EC 2.7.7.9). Catalysed by UTP--glucose-1-phosphate uridylyltransferase: APA12_11170.

Further reactions
1,6-Anhydro-N-acetyl-beta-muramate => N-Acetylmuramic acid 6-phosphate. ATP + 1,6-Anhydro-N-acetyl-beta-muramate + H2O <=> ADP + N-Acetylmuramic acid 6-phosphate (R12755, EC 2.7.1.170). Catalysed by anhydro-N-acetylmuramic acid kinase: APA12_21810.
N-Acetyl-D-glucosamine 6-phosphate => D-Glucosamine 6-phosphate. N-Acetyl-D-glucosamine 6-phosphate + H2O <=> D-Glucosamine 6-phosphate + Acetate (R02059, EC 3.5.1.25). Catalysed by N-acetylglucosamine-6-phosphate deacetylase: APA12_00490.
Chitobiose => N-Acetyl-D-glucosamine. Chitobiose + H2O <=> 2 N-Acetyl-D-glucosamine (R00022, EC 3.2.1.52). Catalysed by hexosaminidase: APA12_04270.
N-Acetylmuramic acid 6-phosphate <=> N-Acetyl-D-glucosamine 6-phosphate. (R)-Lactate + N-Acetyl-D-glucosamine 6-phosphate <=> N-Acetylmuramic acid 6-phosphate + H2O (R08555, EC 4.2.1.126). Catalysed by N-acetylmuramic acid 6-phosphate etherase: APA12_04290.
alpha-D-Glucose 6-phosphate <=> beta-D-Fructose 6-phosphate (R02740, EC 5.3.1.9). Catalysed by transaldolase / glucose-6-phosphate isomerase: APA12_23120.
alpha-D-Glucose 6-phosphate <=> D-Fructose 6-phosphate (R13199, EC 5.3.1.9). Catalysed by transaldolase / glucose-6-phosphate isomerase: APA12_23120.
D-Glucose 1-phosphate => dTDP-glucose. dTTP + D-Glucose 1-phosphate <=> Diphosphate + dTDP-glucose (R02328, EC 2.7.7.24). Catalysed by glucose-1-phosphate thymidylyltransferase: APA12_18070, APA12_25910.
UDP-L-arabinose <=> UDP-L-arabinofuranose (R09009, EC 5.4.99.9). Catalysed by UDP-galactopyranose mutase: APA12_17590.
D-Fructose => D-Fructose 6-phosphate. ATP + D-Fructose <=> ADP + D-Fructose 6-phosphate (R00760, EC 2.7.1.4). Catalysed by fructokinase: APA12_14900.

Modules complete in this genome
UDP-GlcNAc biosynthesis, prokaryotes, Fru-6P => UDP-GlcNAc (M00909)
UDP-MurNAc biosynthesis, Fru-6P => UDP-MurNAc (M00995)
UDP-GlcA/GalA biosynthesis, UDP-Glc => UDP-GlcA => UDP-GalA (M00999)
UDP-Galf biosynthesis, UDP-Glc => UDP-Galf (M01004)
GDP-Man biosynthesis, Fru-6P => GDP-Man (M01000)
